Folate metabolism in Enterococcus faecium UAA1019
Subsystem of AGORA2 Enterococcus faecium UAA1019, a genome-scale metabolic model of Enterococcus faecium UAA1019, version 2.01. It holds 11 reactions and 14 genes.

reaction | equation | compartment | EC | gene rule | PMID
Meso-diaminopimelate D-dehydrogenase | meso-2,6-Diaminoheptanedioate + Water + Nicotinamide adenine dinucleotide phosphate <-> proton + L-2-Amino-6-oxopimelate + Nicotinamide adenine dinucleotide phosphate - reduced + Ammonium | cytosol | 1.4.1.16 | 1158547.3.471.peg | -
dihydrofolate synthase | ATP + Dihydropteroate + L-glutamate -> ADP + 7,8-Dihydrofolate + proton + hydrogenphosphate | cytosol | 6.3.2.12 | 1158547.3.2723_11_19.peg | -
dihydrofolate reductase | 7,8-Dihydrofolate + Nicotinamide adenine dinucleotide phosphate <-> Folate + Nicotinamide adenine dinucleotide phosphate - reduced | cytosol | 1.5.1.3 | U9Q_RS10255 or U9Q_RS03980 or U9Q_RS09690 or U9Q_RS06905 | -
Dihydrofolate Reductase | 7,8-Dihydrofolate + proton + Nicotinamide adenine dinucleotide phosphate - reduced <-> Nicotinamide adenine dinucleotide phosphate + 5,6,7,8-Tetrahydrofolate | cytosol | 1.5.1.3 | 1158547.3.1701_12.peg or 1158547.3.2289_12.peg or 1158547.3.2408_12.peg or 1158547.3.74_12.peg | -
TetrahydrofolateL-glutamate gamma-ligase (ADP-forming) | ATP + L-glutamate + 5,6,7,8-Tetrahydrofolate -> ADP + proton + hydrogenphosphate + Tetrahydrofolyl-[Glu](2) | cytosol | 6.3.2.17 | 1158547.3.2723_11_19.peg | -
Formate-Tetrahydrofolate Ligase | ATP + Formate + 5,6,7,8-Tetrahydrofolate -> 10-Formyltetrahydrofolate + ADP + hydrogenphosphate | cytosol | 6.3.2.17 | U9Q_RS07985 | -
Folylpolyglutamate Synthetase (10Fthf) | 10-Formyltetrahydrofolate + ATP + 4 L-glutamate -> 10-formyltetrahydrofolate-[Glu](5) + ADP + 3 Water + proton + hydrogenphosphate | cytosol | 6.3.2.17 | U9Q_RS11735 and U9Q_RS11735 | -
Methenyltetrahydrofolate Cyclohydrolase | Water + 5,10-Methenyltetrahydrofolate <-> 10-Formyltetrahydrofolate + proton | cytosol | 3.5.4.9 | U9Q_RS07985 or (U9Q_RS14610 and U9Q_RS14610) | -
5-Formethyltetrahydrofolate Cyclo-Ligase | 5-formyltetrahydrofolate(2-) + ATP -> ADP + 5,10-Methenyltetrahydrofolate + hydrogenphosphate | cytosol | 6.3.3.2 | U9Q_RS09665 | -
Methylenetetrahydrofolate Dehydrogenase (NADP) | 5,10-Methylenetetrahydrofolate + Nicotinamide adenine dinucleotide phosphate <-> 5,10-Methenyltetrahydrofolate + Nicotinamide adenine dinucleotide phosphate - reduced | cytosol | 1.5.1.5 | U9Q_RS14610 and U9Q_RS14610 | -
methylenetetrahydrofolate reductase NADPH2 | 5-Methyltetrahydrofolate + Nicotinamide adenine dinucleotide phosphate <-> 2 proton + 5,10-Methylenetetrahydrofolate + Nicotinamide adenine dinucleotide phosphate - reduced | cytosol | 1.5.1.20 | - | -